Streptomycin biosynthesis in an organism or community that the file does not name
Subsystem of bin10.mdl (vicru93/Community-scale-metabolic-modelling-in-AD), a genome-scale metabolic model of an organism or community that the file does not name. It holds 4 reactions and 12 genes.
The model file names no subsystems; reactions are grouped by the subsystem or pathway that their identifiers have in BiGG, VMH, KEGG or MetaCyc, so a group may be only a fragment of its pathway.

reaction | equation | compartment | EC | gene rule | PMID
rxn01675_c0: dTTP:alpha-D-glucose-1-phosphate thymidylyltransferase | Glucose-1-phosphate + TTP -> PPi + dTDPglucose | cytosol | 2.7.7.24 | bin10.fa_assembly.RAST.CDS.490 and bin10.fa_assembly.RAST.CDS.490_mRNA | -
rxn01997_c0: dTDPglucose 4,6-hydro-lyase | dTDPglucose -> H2O + dTDP-4-oxo-6-deoxy-D-glucose | cytosol | 4.2.1.46 | bin10.fa_assembly.RAST.CDS.1787 and bin10.fa_assembly.RAST.CDS.491 and bin10.fa_assembly.RAST.CDS.491_mRNA and bin10.fa_assembly.RAST.CDS.1787_mRNA | -
rxn02000_c0: dTDP-4-dehydro-6-deoxy-D-glucose 3,5-epimerase | dTDP-4-oxo-6-deoxy-D-glucose <-> dTDP-4-oxo-L-rhamnose | cytosol | 5.1.3.13 | bin10.fa_assembly.RAST.CDS.1655 and bin10.fa_assembly.RAST.CDS.494 and bin10.fa_assembly.RAST.CDS.494_mRNA and bin10.fa_assembly.RAST.CDS.1655_mRNA | -
rxn02003_c0: dTDP-6-deoxy-L-mannose:NADP+ 4-oxidoreductase | NADP + dTDP-rhamnose <-> NADPH + H+ + dTDP-4-oxo-L-rhamnose | cytosol | 1.1.1.133 | bin10.fa_assembly.RAST.CDS.493_mRNA and bin10.fa_assembly.RAST.CDS.493 | -